One subsystem of AGORA2 Staphylococcus aureus subsp aureus 65 1322, a genome-scale metabolic model of Staphylococcus aureus subsp aureus 65 1322, version 2.01: 9 reactions and 6 genes.

- H2O + Lactose 6-phosphate ⇌ 6-Phospho-D-galactose + D-glucose in the cytosol. 6-phospho-beta-galactosidase (EC 3.2.1.85), no gene assigned.
- H2O + Lactose 6-phosphate ⇌ 6-Phospho-D-galactose + beta D-glucose in the cytosol. 6-phospho-beta-galactosidase (EC 3.2.1.85), encoded by SABG_RS06630.
- 6-Phospho-D-galactose ⇌ D-Tagatose 6-phosphate in the cytosol. galactose-6-phosphate isomerase (EC 5.3.1.26), no gene assigned.
- Galactitol 1-phosphate + NAD+ ⇌ H+ + NADH + D-Tagatose 6-phosphate in the cytosol. Galactitol-1-phosphate dehydrogenase (EC 1.1.1.251), encoded by SABG_RS10045.
- ATP + D-Galactose → ADP + D-galactopyranose 1-phosphate + H+ in the cytosol. Galactokinase (EC 2.7.1.6), no gene assigned.
- D-galactopyranose 1-phosphate + UDPglucose ⇌ D-Glucose 1-phosphate + UDP-D-galactose(2-) in the cytosol. UDPglucose-Hexose-1-Phosphate Uridylyltransferase (EC 2.7.7.12), no gene assigned.
- D-Glucose 1-phosphate + H+ + UTP ⇌ Diphosphate + UDPglucose in the cytosol. UTP-Glucose-1-Phosphate Uridylyltransferase (EC 2.7.7.9), encoded by SABG_RS08080.
- UDPglucose ⇌ UDP-D-galactose(2-) in the cytosol. UDPglucose 4-Epimerase (EC 5.1.3.2), encoded by SABG_RS09665 or SABG_RS09490.
- D-Tagatose 1,6-biphosphate ⇌ Dihydroxyacetone phosphate + Glyceraldehyde 3-phosphate in the cytosol. Tagatose-bisphosphate aldolase (EC 4.1.2.40), encoded by SABG_RS06645.

Genes: SABG_RS06630, SABG_RS08080, SABG_RS10045, SABG_RS06645, SABG_RS09665, SABG_RS09490

Subsystem: Galactose metabolism